One subsystem of 59505.5 (emmamglass/ProbioticsAndWomensHealth), a genome-scale metabolic model of Actinotignum schaalii: 7 reactions and 5 genes.
The model file names no subsystems; reactions are grouped by the subsystem or pathway that their identifiers have in BiGG, VMH, KEGG or MetaCyc, so a group may be only a fragment of its pathway.
Gene identifiers with a prefix, such as rru:Rru_A1059, appear to be sequence matches in KEGG and can belong to other species.

- Pyridoxol + NADP ⇌ Pyridoxal + NADPH + H+ in the cytosol. PYRIDOXINE-4-DEHYDROGENASE-RXN (EC 1.1.1.65), encoded by rru:Rru_A1059 or rpc:RPC_0451.
- ATP + Pyridoxal ⇌ Pyridoxal phosphate + ADP + H+ in the cytosol. Rxnbwi-11.D (EC 2.7.1.35), encoded by asg:FB03_06440.
- 4-(Phosphonooxy)-threonine + NAD ⇌ 2-Amino-3-oxo-4-phosphonooxybutyrate + NADH + H+ in the cytosol. NAD-dependent threonine 4-phosphate dehydrogenase (EC 1.1.1.262), encoded by rhj:HZY79_12550.
- H+ + 2-Amino-3-oxo-4-phosphonooxybutyrate → 3-Amino-2-oxopropyl phosphate + CO2 in the cytosol. rxn05116, encoded by rhj:HZY79_12550.
- H2O + 4-(Phosphonooxy)-threonine → 4-Hydroxy-L-threonine + Phosphate in the cytosol. O-Phospho-4-hydroxy-L-threonine phospho-lyase (adding water) (EC 4.2.3.1), encoded by asg:FB03_04740.
- ATP + Pyridoxol ⇌ Pyridoxine phosphate + ADP + H+ in the cytosol. 2.7.1.35 (Plastidal) (EC 2.7.1.-), encoded by asg:FB03_06440.
- PM + ATP ⇌ Pyridoxamine phosphate + ADP + H+ in the cytosol. 2.7.1.35 (Plastidal), encoded by asg:FB03_06440.

Genes: rru:Rru_A1059, rpc:RPC_0451, rhj:HZY79_12550, asg:FB03_04740, asg:FB03_06440

Subsystem: Vitamin B6 metabolism